One subsystem of Alcanivorax-pacificus (paromita98/RECONSTRUCTION-OF-GENOME-SCALE-METABOLIC-MODEL), a genome-scale metabolic model of Isoalcanivorax pacificus: 9 reactions and 2 genes.

1. (2E,6E)-farnesyl-diphosphate:isopentenyl-diphosphate cistransferase (adding 8 isopentenyl units), EC 2.5.1.31
   7 Isopentenyldiphosphate + trans,trans,cis-Geranylgeranyl diphosphate → 7 PPi + 7 H+ + Bactoprenyl diphosphate  (cytosol)
   Genes: NZ_CP004387_1_2744642_2743953

2. Undecaprenyl-diphosphate phosphohydrolase, EC 3.6.1.27
   H2O + Bactoprenyl diphosphate → Phosphate + 2 H+ + Undecaprenylphosphate  (cytosol)
   Genes: NZ_CP004387_1_2782206_2781448

3. trans,trans,cis-geranylgeranyl-diphosphate:isopentenyl-diphosphate, EC 2.5.1.31
   H+ + Isopentenyldiphosphate + trans,trans,cis-Geranylgeranyl diphosphate → PPi + ditrans,dicis-Pentaprenyl diphosphate  (cytosol)
   Genes: NZ_CP004387_1_2744642_2743953

4. ditrans,dicis-pentaprenyl-diphosphate:isopentenyl-diphosphate, EC 2.5.1.31
   Isopentenyldiphosphate + ditrans,dicis-Pentaprenyl diphosphate → PPi + H+ + ditrans,tricis-Hexaprenyl diphosphate  (cytosol)
   Genes: NZ_CP004387_1_2744642_2743953

5. ditrans,tricis-hexaprenyl-diphosphate:isopentenyl-diphosphate, EC 2.5.1.31
   Isopentenyldiphosphate + ditrans,tricis-Hexaprenyl diphosphate → PPi + H+ + ditrans,tetracis-Heptaprenyl diphosphate  (cytosol)
   Genes: NZ_CP004387_1_2744642_2743953

6. ditrans,tetracis-heptaprenyl-diphosphate:isopentenyl-diphosphate, EC 2.5.1.31
   Isopentenyldiphosphate + ditrans,tetracis-Heptaprenyl diphosphate → PPi + H+ + ditrans,pentacis-Octaprenyl diphosphate  (cytosol)
   Genes: NZ_CP004387_1_2744642_2743953

7. ditrans,pentacis-octaprenyl-diphosphate:isopentenyl-diphosphate, EC 2.5.1.31
   Isopentenyldiphosphate + ditrans,pentacis-Octaprenyl diphosphate → PPi + H+ + ditrans,hexacis-Nonaprenyl diphosphate  (cytosol)
   Genes: NZ_CP004387_1_2744642_2743953

8. ditrans,hexacis-nonaprenyl-diphosphate:isopentenyl-diphosphate, EC 2.5.1.31
   Isopentenyldiphosphate + ditrans,hexacis-Nonaprenyl diphosphate → PPi + 3 H+ + all trans Decaprenyl diphosphate  (cytosol)
   Genes: NZ_CP004387_1_2744642_2743953

9. Di-trans-poly-cis-decaprenylcistransferase, EC 2.5.1.31
   Isopentenyldiphosphate + all trans Decaprenyl diphosphate → PPi + H+ + Bactoprenyl diphosphate  (cytosol)
   Genes: NZ_CP004387_1_2744642_2743953

Genes: NZ_CP004387_1_2782206_2781448, NZ_CP004387_1_2744642_2743953

Subsystem: di-trans,poly-cis-undecaprenyl phosphate biosynthesis